A KEGG organism pathway
Organism: Listeria monocytogenes serotype 7 SLCC2482 (Prokaryotes > Bacteria > Bacilli > Listeria)
Derived from the reference map by orthology, which does not show that the pathway is active here.

Reaction sequence 1
Step 1: Acetyl-[acyl-carrier protein] + Malonyl-[acyl-carrier protein] => Acetoacetyl-[acp]. Acetyl-[acyl-carrier protein] + Malonyl-[acyl-carrier protein] <=> Acetoacetyl-[acp] + CO2 + Acyl-carrier protein (R04355, EC 2.3.1.179). Catalysed by 3-oxoacyl-[acyl-carrier-protein] synthase II: fabF (LMOSLCC2482_2267).
Step 2: Acetoacetyl-[acp] => (3R)-3-Hydroxybutanoyl-[acyl-carrier protein]. (3R)-3-Hydroxybutanoyl-[acyl-carrier protein] + NADP+ <=> Acetoacetyl-[acp] + NADPH + H+ (R04533, EC 1.1.1.100). Catalysed by 3-oxoacyl-[acyl-carrier protein] reductase: LMOSLCC2482_1448, fabG (LMOSLCC2482_1869), LMOSLCC2482_2833.
Step 3: (3R)-3-Hydroxybutanoyl-[acyl-carrier protein] => But-2-enoyl-[acyl-carrier protein]. (3R)-3-Hydroxybutanoyl-[acyl-carrier protein] <=> But-2-enoyl-[acyl-carrier protein] + H2O (R04428, EC 4.2.1.59). Catalysed by 3-hydroxyacyl-[acyl-carrier-protein] dehydratase: fabZ (LMOSLCC2482_2528).
Step 4: But-2-enoyl-[acyl-carrier protein] => Butyryl-[acp]. Butyryl-[acp] + NAD+ <=> But-2-enoyl-[acyl-carrier protein] + NADH + H+ (R04429, EC 1.3.1.9). Catalysed by enoyl-[acyl-carrier protein] reductase I: fabI (LMOSLCC2482_1016); enoyl-[acyl-carrier protein] reductase II: LMOSLCC2482_0857. Alternatively: Butyryl-[acp] + NADP+ <=> But-2-enoyl-[acyl-carrier protein] + NADPH + H+ (R04430, EC 1.3.1.10, 1.3.1.104). Catalysed by enoyl-[acyl-carrier protein] reductase I: fabI; enoyl-[acyl-carrier protein] reductase III: fabL (LMOSLCC2482_1752).
Step 5: Butyryl-[acp] + Malonyl-[acyl-carrier protein] => 3-Oxohexanoyl-[acp]. Butyryl-[acp] + Malonyl-[acyl-carrier protein] <=> 3-Oxohexanoyl-[acp] + CO2 + Acyl-carrier protein (R04952, EC 2.3.1.179). Catalysed by 3-oxoacyl-[acyl-carrier-protein] synthase II: fabF.
Step 6: 3-Oxohexanoyl-[acp] => (3R)-3-Hydroxyhexanoyl-[acyl-carrier protein]. (3R)-3-Hydroxyhexanoyl-[acyl-carrier protein] + NADP+ <=> 3-Oxohexanoyl-[acp] + NADPH + H+ (R04953, EC 1.1.1.100). Catalysed by 3-oxoacyl-[acyl-carrier protein] reductase: LMOSLCC2482_1448, fabG, LMOSLCC2482_2833.
Step 7: (3R)-3-Hydroxyhexanoyl-[acyl-carrier protein] => trans-Hex-2-enoyl-[acp]. (3R)-3-Hydroxyhexanoyl-[acyl-carrier protein] <=> trans-Hex-2-enoyl-[acp] + H2O (R04954, EC 4.2.1.59). Catalysed by 3-hydroxyacyl-[acyl-carrier-protein] dehydratase: fabZ.
Step 8: trans-Hex-2-enoyl-[acp] => Hexanoyl-[acp]. Hexanoyl-[acp] + NAD+ <=> trans-Hex-2-enoyl-[acp] + NADH + H+ (R04955, EC 1.3.1.9). Catalysed by enoyl-[acyl-carrier protein] reductase I: fabI; enoyl-[acyl-carrier protein] reductase II: LMOSLCC2482_0857. Alternatively: Hexanoyl-[acp] + NADP+ <=> trans-Hex-2-enoyl-[acp] + NADPH + H+ (R04956, EC 1.3.1.10, 1.3.1.104). Catalysed by enoyl-[acyl-carrier protein] reductase I: fabI; enoyl-[acyl-carrier protein] reductase III: fabL.
Step 9: Hexanoyl-[acp] + Malonyl-[acyl-carrier protein] => 3-Oxooctanoyl-[acp]. Hexanoyl-[acp] + Malonyl-[acyl-carrier protein] <=> 3-Oxooctanoyl-[acp] + CO2 + Acyl-carrier protein (R04957, EC 2.3.1.179). Catalysed by 3-oxoacyl-[acyl-carrier-protein] synthase II: fabF.
Step 10: 3-Oxooctanoyl-[acp] => (3R)-3-Hydroxyoctanoyl-[acyl-carrier protein]. (3R)-3-Hydroxyoctanoyl-[acyl-carrier protein] + NADP+ <=> 3-Oxooctanoyl-[acp] + NADPH + H+ (R04536, EC 1.1.1.100). Catalysed by 3-oxoacyl-[acyl-carrier protein] reductase: LMOSLCC2482_1448, fabG, LMOSLCC2482_2833.
Step 11: (3R)-3-Hydroxyoctanoyl-[acyl-carrier protein] => trans-Oct-2-enoyl-[acp]. (3R)-3-Hydroxyoctanoyl-[acyl-carrier protein] <=> trans-Oct-2-enoyl-[acp] + H2O (R04537, EC 4.2.1.59). Catalysed by 3-hydroxyacyl-[acyl-carrier-protein] dehydratase: fabZ.
Step 12: trans-Oct-2-enoyl-[acp] => Octanoyl-[acp]. Octanoyl-[acp] + NAD+ <=> trans-Oct-2-enoyl-[acp] + NADH + H+ (R04958, EC 1.3.1.9). Catalysed by enoyl-[acyl-carrier protein] reductase I: fabI; enoyl-[acyl-carrier protein] reductase II: LMOSLCC2482_0857. Alternatively: Octanoyl-[acp] + NADP+ <=> trans-Oct-2-enoyl-[acp] + NADPH + H+ (R04959, EC 1.3.1.10, 1.3.1.104). Catalysed by enoyl-[acyl-carrier protein] reductase I: fabI; enoyl-[acyl-carrier protein] reductase III: fabL.
Step 13: Octanoyl-[acp] + Malonyl-[acyl-carrier protein] => 3-Oxodecanoyl-[acp]. Octanoyl-[acp] + Malonyl-[acyl-carrier protein] <=> 3-Oxodecanoyl-[acp] + CO2 + Acyl-carrier protein (R04960, EC 2.3.1.179). Catalysed by 3-oxoacyl-[acyl-carrier-protein] synthase II: fabF.
Step 14: 3-Oxodecanoyl-[acp] => (3R)-3-Hydroxydecanoyl-[acyl-carrier protein]. (3R)-3-Hydroxydecanoyl-[acyl-carrier protein] + NADP+ <=> 3-Oxodecanoyl-[acp] + NADPH (R04534, EC 1.1.1.100). Catalysed by 3-oxoacyl-[acyl-carrier protein] reductase: LMOSLCC2482_1448, fabG, LMOSLCC2482_2833.
Step 15: (3R)-3-Hydroxydecanoyl-[acyl-carrier protein] => trans-Dec-2-enoyl-[acp]. (3R)-3-Hydroxydecanoyl-[acyl-carrier protein] <=> trans-Dec-2-enoyl-[acp] + H2O (R04535, EC 4.2.1.59). Catalysed by 3-hydroxyacyl-[acyl-carrier-protein] dehydratase: fabZ.
Step 16: trans-Dec-2-enoyl-[acp] => Decanoyl-[acp]. Decanoyl-[acp] + NAD+ <=> trans-Dec-2-enoyl-[acp] + NADH + H+ (R04961, EC 1.3.1.9). Catalysed by enoyl-[acyl-carrier protein] reductase I: fabI; enoyl-[acyl-carrier protein] reductase II: LMOSLCC2482_0857. Alternatively: Decanoyl-[acp] + NADP+ <=> trans-Dec-2-enoyl-[acp] + NADPH + H+ (R04962, EC 1.3.1.10, 1.3.1.104). Catalysed by enoyl-[acyl-carrier protein] reductase I: fabI; enoyl-[acyl-carrier protein] reductase III: fabL.
Step 17: Decanoyl-[acp] + Malonyl-[acyl-carrier protein] => 3-Oxododecanoyl-[acp]. Decanoyl-[acp] + Malonyl-[acyl-carrier protein] <=> 3-Oxododecanoyl-[acp] + CO2 + Acyl-carrier protein (R04963, EC 2.3.1.179). Catalysed by 3-oxoacyl-[acyl-carrier-protein] synthase II: fabF.
Step 18: 3-Oxododecanoyl-[acp] => (3R)-3-Hydroxydodecanoyl-[acyl-carrier protein]. (3R)-3-Hydroxydodecanoyl-[acyl-carrier protein] + NADP+ <=> 3-Oxododecanoyl-[acp] + NADPH + H+ (R04964, EC 1.1.1.100). Catalysed by 3-oxoacyl-[acyl-carrier protein] reductase: LMOSLCC2482_1448, fabG, LMOSLCC2482_2833.
Step 19: (3R)-3-Hydroxydodecanoyl-[acyl-carrier protein] => trans-Dodec-2-enoyl-[acp]. (3R)-3-Hydroxydodecanoyl-[acyl-carrier protein] <=> trans-Dodec-2-enoyl-[acp] + H2O (R04965, EC 4.2.1.59). Catalysed by 3-hydroxyacyl-[acyl-carrier-protein] dehydratase: fabZ.
Step 20: trans-Dodec-2-enoyl-[acp] => Dodecanoyl-[acyl-carrier protein]. Dodecanoyl-[acyl-carrier protein] + NAD+ <=> trans-Dodec-2-enoyl-[acp] + NADH + H+ (R04724, EC 1.3.1.9). Catalysed by enoyl-[acyl-carrier protein] reductase I: fabI; enoyl-[acyl-carrier protein] reductase II: LMOSLCC2482_0857. Alternatively: Dodecanoyl-[acyl-carrier protein] + NADP+ <=> trans-Dodec-2-enoyl-[acp] + NADPH + H+ (R04725, EC 1.3.1.10, 1.3.1.104). Catalysed by enoyl-[acyl-carrier protein] reductase I: fabI; enoyl-[acyl-carrier protein] reductase III: fabL.
Step 21: Dodecanoyl-[acyl-carrier protein] + Malonyl-[acyl-carrier protein] => 3-Oxotetradecanoyl-[acp]. Dodecanoyl-[acyl-carrier protein] + Malonyl-[acyl-carrier protein] <=> 3-Oxotetradecanoyl-[acp] + CO2 + Acyl-carrier protein (R04726, EC 2.3.1.179). Catalysed by 3-oxoacyl-[acyl-carrier-protein] synthase II: fabF.
Step 22: 3-Oxotetradecanoyl-[acp] => (3R)-3-Hydroxytetradecanoyl-[acyl-carrier protein]. (3R)-3-Hydroxytetradecanoyl-[acyl-carrier protein] + NADP+ <=> 3-Oxotetradecanoyl-[acp] + NADPH + H+ (R04566, EC 1.1.1.100). Catalysed by 3-oxoacyl-[acyl-carrier protein] reductase: LMOSLCC2482_1448, fabG, LMOSLCC2482_2833.
Step 23: (3R)-3-Hydroxytetradecanoyl-[acyl-carrier protein] => trans-Tetradec-2-enoyl-[acp]. (3R)-3-Hydroxytetradecanoyl-[acyl-carrier protein] <=> trans-Tetradec-2-enoyl-[acp] + H2O (R04568, EC 4.2.1.59). Catalysed by 3-hydroxyacyl-[acyl-carrier-protein] dehydratase: fabZ.
Step 24: trans-Tetradec-2-enoyl-[acp] => Tetradecanoyl-[acp]. Tetradecanoyl-[acp] + NAD+ <=> trans-Tetradec-2-enoyl-[acp] + NADH + H+ (R04966, EC 1.3.1.9). Catalysed by enoyl-[acyl-carrier protein] reductase I: fabI; enoyl-[acyl-carrier protein] reductase II: LMOSLCC2482_0857. Alternatively: Tetradecanoyl-[acp] + NADP+ <=> trans-Tetradec-2-enoyl-[acp] + NADPH + H+ (R04967, EC 1.3.1.10, 1.3.1.104). Catalysed by enoyl-[acyl-carrier protein] reductase I: fabI; enoyl-[acyl-carrier protein] reductase III: fabL.
Step 25: Tetradecanoyl-[acp] + Malonyl-[acyl-carrier protein] => 3-Oxohexadecanoyl-[acp]. Tetradecanoyl-[acp] + Malonyl-[acyl-carrier protein] <=> 3-Oxohexadecanoyl-[acp] + CO2 + Acyl-carrier protein (R04968, EC 2.3.1.179). Catalysed by 3-oxoacyl-[acyl-carrier-protein] synthase II: fabF.
Step 26: 3-Oxohexadecanoyl-[acp] => (3R)-3-Hydroxypalmitoyl-[acyl-carrier protein]. (3R)-3-Hydroxypalmitoyl-[acyl-carrier protein] + NADP+ <=> 3-Oxohexadecanoyl-[acp] + NADPH + H+ (R04543, EC 1.1.1.100). Catalysed by 3-oxoacyl-[acyl-carrier protein] reductase: LMOSLCC2482_1448, fabG, LMOSLCC2482_2833.
Step 27: (3R)-3-Hydroxypalmitoyl-[acyl-carrier protein] => trans-Hexadec-2-enoyl-[acp]. (3R)-3-Hydroxypalmitoyl-[acyl-carrier protein] <=> trans-Hexadec-2-enoyl-[acp] + H2O (R04544, EC 4.2.1.59). Catalysed by 3-hydroxyacyl-[acyl-carrier-protein] dehydratase: fabZ.
Step 28: trans-Hexadec-2-enoyl-[acp] => Hexadecanoyl-[acp]. Hexadecanoyl-[acp] + NAD+ <=> trans-Hexadec-2-enoyl-[acp] + NADH + H+ (R04969, EC 1.3.1.9). Catalysed by enoyl-[acyl-carrier protein] reductase I: fabI; enoyl-[acyl-carrier protein] reductase II: LMOSLCC2482_0857. Alternatively: Hexadecanoyl-[acp] + NADP+ <=> trans-Hexadec-2-enoyl-[acp] + NADPH + H+ (R04970, EC 1.3.1.10, 1.3.1.104). Catalysed by enoyl-[acyl-carrier protein] reductase I: fabI; enoyl-[acyl-carrier protein] reductase III: fabL.

Reaction sequence 2 (genes listed for only part of it)
Step 1: Acetyl-CoA => Malonyl-CoA. ATP + Acetyl-CoA + HCO3- <=> ADP + Orthophosphate + Malonyl-CoA (R00742, EC 6.4.1.2). Catalysed by acetyl-CoA carboxylase, biotin carboxylase subunit: accC (LMOSLCC2482_1409); acetyl-CoA carboxylase carboxyl transferase subunit alpha: accA (LMOSLCC2482_1629); acetyl-CoA carboxylase carboxyl transferase subunit beta: accD (LMOSLCC2482_1630); acetyl-CoA carboxylase biotin carboxyl carrier protein: accB (LMOSLCC2482_1408).
Step 2: Malonyl-CoA => Malonyl-[acyl-carrier protein]. Malonyl-CoA + Acyl-carrier protein <=> CoA + Malonyl-[acyl-carrier protein] (R01626, EC 2.3.1.39). Catalysed by [acyl-carrier-protein] S-malonyltransferase: fabD (LMOSLCC2482_1870).
Step 3: From the substrate of step 1: Acetyl-CoA => Acetyl-[acyl-carrier protein]. Reaction R01624. No gene is listed for this step.
Step 4: Acetyl-[acyl-carrier protein] + Malonyl-[acyl-carrier protein] => Acetoacetyl-[acp]. Reaction R04355 (fabF), as in step 1 of reaction sequence 1.
* Alternative to steps 3-4: Acetyl-CoA + Malonyl-[acyl-carrier protein] => Acetoacetyl-[acp]. Acetyl-CoA + Malonyl-[acyl-carrier protein] <=> Acetoacetyl-[acp] + CoA + CO2 (R10707, EC 2.3.1.180). Catalysed by 3-oxoacyl-[acyl-carrier-protein] synthase III: fabH (LMOSLCC2482_2268).

Further reactions
* 3-Oxohexanoyl-CoA <=> Butanoyl-CoA + Acetyl-CoA. Acetyl-CoA + Butanoyl-CoA <=> CoA + 3-Oxohexanoyl-CoA (R01177, EC 2.3.1.9). Catalysed by acetyl-CoA C-acetyltransferase: LMOSLCC2482_1469.
* Acetoacetyl-CoA <=> Acetyl-CoA. 2 Acetyl-CoA <=> CoA + Acetoacetyl-CoA (R00238, EC 2.3.1.9). Catalysed by acetyl-CoA C-acetyltransferase: LMOSLCC2482_1469.
* Hexadecanoyl-[acp] => 3-Oxostearoyl-[acp]. Hexadecanoyl-[acp] + Malonyl-[acyl-carrier protein] <=> 3-Oxostearoyl-[acp] + Acyl-carrier protein + CO2 (R07762, EC 2.3.1.179). Catalysed by 3-oxoacyl-[acyl-carrier-protein] synthase II: fabF.
* 3-Oxostearoyl-[acp] => (3R)-3-Hydroxyoctadecanoyl-[acyl-carrier protein]. 3-Oxostearoyl-[acp] + NADPH + H+ <=> (3R)-3-Hydroxyoctadecanoyl-[acyl-carrier protein] + NADP+ (R07763, EC 1.1.1.100). Catalysed by 3-oxoacyl-[acyl-carrier protein] reductase: LMOSLCC2482_1448, fabG, LMOSLCC2482_2833.
* (3R)-3-Hydroxyoctadecanoyl-[acyl-carrier protein] => (2E)-Octadecenoyl-[acp]. (3R)-3-Hydroxyoctadecanoyl-[acyl-carrier protein] <=> (2E)-Octadecenoyl-[acp] + H2O (R07764, EC 2.3.1.-, 4.2.1.-). Catalysed by 3-hydroxyacyl-[acyl-carrier-protein] dehydratase: fabZ.
* (2E)-Octadecenoyl-[acp] => Octadecanoyl-[acyl-carrier protein]. (2E)-Octadecenoyl-[acp] + NADH + H+ <=> Octadecanoyl-[acyl-carrier protein] + NAD+ (R07765, EC 1.3.1.9). Catalysed by enoyl-[acyl-carrier protein] reductase I: fabI; enoyl-[acyl-carrier protein] reductase II: LMOSLCC2482_0857.

The pathway described above: Fatty acid metabolism - Listeria monocytogenes serotype 7 SLCC2482
KEGG pathway lmz01212
Class: Pathway map

Modules complete in this genome
* Fatty acid biosynthesis, initiation (M00082)
* Fatty acid biosynthesis, elongation (M00083)

Related pathways
* Citrate cycle (TCA cycle)
